Organism: Saccharomyces cerevisiae S288C
Source: YMDB

Proteins:
Probable 1-acyl-sn-glycerol-3-phosphate acyltransferase (SLC1, YDL052C, P33333); Glycerol-3-phosphate O-acyltransferase 1 (GPT1, YBL011W, P32784); Glycerol-3-phosphate O-acyltransferase 2 (GPT2, YKR067W, P36148); Lysophospholipid acyltransferase (ALE1, YOR175C, Q08548); CDP-diacylglycerol--glycerol-3-phosphate 3-phosphatidyltransferase (PGS1, YCL004W, P25578); Phosphatidate cytidylyltransferase (CDS1, YBR029C, P38221); Cardiolipin synthase (CRD1, YDL142C, Q07560); Lipase 5 (TGL5, YOR081C, Q12043); Lipase 4 (TGL4, YKR089C, P36165); Phosphatidylglycerophosphatase GEP4, mitochondrial (GEP4, YHR100C, P38812); Taz1p (N1NWI7); Cld1p (N1P9W4); Mitochondrial distribution and morphology protein 35 (MDM35, YKL053C-A, O60200); Mitochondrial distribution and morphology protein 10 (MDM10, YAL010C, P18409); Maintenance of mitochondrial morphology protein 1 (MMM1, YLL006W, P41800); Mitochondrial distribution and morphology protein 34 (MDM34, YGL219C, P53083); Phosphatidate cytidylyltransferase, mitochondrial (TAM41, YGR046W, P53230); Protein UPS1, mitochondrial (UPS1, YLR193C, Q05776); Lysophosphatidic acid:oleoyl-CoA acyltransferase 1 (LOA1, YPR139C, Q06508); Mitochondrial distribution and morphology protein 12 (MDM12, YOL009C, Q92328)

Metabolites:
Coenzyme A; Glycerol 3-phosphate; Pyrophosphate; LPA(16:0/0:0); Cytidine triphosphate; Palmityl-CoA; Dihydroxyacetone phosphate; Cytidine monophosphate; NADPH; NADP; hexadec-2-enoyl-CoA; palmitoyl-CoA; hydron; water; phosphate; PA(16:0/16:1(9Z)); CL(14:1(9Z)/15:1(11Z)/15:1(11Z)/18:1(11Z)); 1-MLCL(0:0/16:0/16:0/16:0); 2-MLCL(16:0/16:0/16:0/0:0); CDP-DG(14:1(9Z)/15:1(11Z)); CDP-DG(15:1(11Z)/18:1(11Z)); PA(14:1(9Z)/15:1(11Z)); PGP(16:0/16:0); PG(16:0/16:0); Glycerone phosphate

Reactions of these enzymes among the pathway's metabolites:
1. PA(14:1(9Z)/15:1(11Z)) + Hydrogen Ion + Cytidine triphosphate => Pyrophosphate + CDP-DG(14:1(9Z)/15:1(11Z)); enzyme: Phosphatidate cytidylyltransferase (CDS1), Phosphatidate cytidylyltransferase, mitochondrial (TAM41)
2. CDP-DG(14:1(9Z)/15:1(11Z)) + Glycerol 3-phosphate => PGP(16:0/16:0) + Hydrogen Ion + Cytidine monophosphate; enzyme: CDP-diacylglycerol--glycerol-3-phosphate 3-phosphatidyltransferase (PGS1)
3. PGP(16:0/16:0) + water => phosphate + PG(16:0/16:0); enzyme: Phosphatidylglycerophosphatase GEP4, mitochondrial (GEP4)
4. PG(16:0/16:0) + CDP-DG(15:1(11Z)/18:1(11Z)) => Cytidine monophosphate + Hydrogen Ion + CL(14:1(9Z)/15:1(11Z)/15:1(11Z)/18:1(11Z)); enzyme: Cardiolipin synthase (CRD1)
5. CL(14:1(9Z)/15:1(11Z)/15:1(11Z)/18:1(11Z)) => 1-MLCL(0:0/16:0/16:0/16:0); enzyme: Cld1p (N1P9W4)
6. 2-MLCL(16:0/16:0/16:0/0:0) => CL(14:1(9Z)/15:1(11Z)/15:1(11Z)/18:1(11Z)); enzyme: Taz1p (N1NWI7)

Pathway: Cardiolipin Biosynthesis CL(14:1(9Z)/15:1(11Z)/15:1(11Z)/18:1(11Z)) (PW010817)